Lipoic acid metabolism in Enterobacter aerogenes (strain ATCC 13048 / DSM 30053 / JCM 1235 / KCTC 2190 / NBRC 13534 / NCIMB 10102 / NCTC 10006)
Subsystem of Path2Models BMID000000141327, a genome-scale metabolic model of Enterobacter aerogenes (strain ATCC 13048 / DSM 30053 / JCM 1235 / KCTC 2190 / NBRC 13534 / NCIMB 10102 / NCTC 10006). It holds 6 reactions and 4 genes.
The model assigns no subsystems; reactions are grouped by the KEGG pathway of their KEGG reaction, so a group may be only a fragment of its pathway. Arrows are two-way because the pipeline did not curate directions.

reaction | equation | compartment | EC | gene rule | PMID
MNXR60509_i: R07771 | AMP + a [lipoyl-carrier protein] N6-lipoyl-L-lysine ⇌ lipoyl-AMP(1-) + apoprotein | intracellular | 2.7.7.63 | EAE_10600 | -
MNXR8719_i: ATP:lipoate adenylyltransferase | H(+) + lipoate + ATP ⇌ diphosphate(3-) + lipoyl-AMP(1-) | intracellular | 2.7.7.63 | EAE_10600 or MetaCyc_GHNA_2166_MONOMER | -
MNXR60508_i: lipoyl-[acp]:protein N6-lipoyltransferase | holo-[acyl-carrier protein] + a [lipoyl-carrier protein] N6-lipoyl-L-lysine ⇌ Lipoyl-[acp] + apoprotein | intracellular | 2.3.1.181 | EAE_13835 | -
MNXR60507_i: octanoyl-[acp]:sulfur sulfurtransferase | 2 5'-deoxyadenosine + 2 L-methionine zwitterion + Lipoyl-[acp] ⇌ 2 S-adenosyl-L-methionine + 2 a sulfur acceptor + octanoyl-[acyl-carrier protein] | intracellular | 2.8.1.8 | EAE_13825 | -
MNXR60506_i: protein N6-(octanoyl)lysine:sulfur sulfurtransferase | 2 5'-deoxyadenosine + 2 L-methionine zwitterion + a [lipoyl-carrier protein] N6-lipoyl-L-lysine ⇌ 2 S-adenosyl-L-methionine + Protein N6-(octanoyl)lysine + 2 a sulfur acceptor | intracellular | 2.8.1.8 | EAE_13825 | -
MNXR48828_i: octanoyl-[acp]:protein N6-octanoyltransferase | apoprotein + octanoyl-[acyl-carrier protein] ⇌ Protein N6-(octanoyl)lysine + holo-[acyl-carrier protein] | intracellular | 2.3.1.181 | EAE_13835 | -